Lactobacillus plantarum strain FBR6 (Tjmoutinho/Lactobacillus): Phenylalanine metabolism
Organism: Lactiplantibacillus plantarum
3 reactions and 4 genes.
The model file names no subsystems; reactions are grouped by the subsystem or pathway that their identifiers have in BiGG, VMH, KEGG or MetaCyc, so a group may be only a fragment of its pathway.

- H2O + H+ + 2-Phenylacetamide <-> NH3 + PACT in the cytosol. 2-phenylacetamide amidohydrolase (EC 3.5.1.4), encoded by 1590_._198_._peg_._3106.
- NAD + CoA + Acetaldehyde <-> NADH + Acetyl-CoA + H+ in the cytosol. acetaldehyde:NAD+ oxidoreductase (CoA-acetylating) (EC 1.2.1.10), encoded by 1590_._198_._peg_._1199 or 1590_._198_._peg_._1987.
- 2-Oxoglutarate + L-Phenylalanine <-> L-Glutamate + Phenylpyruvate in the cytosol. L-Phenylalanine:2-oxoglutarate aminotransferase (EC 2.6.1.1, 2.6.1.5, 2.6.1.57), encoded by 1590_._198_._peg_._1736.

Genes: 1590_._198_._peg_._3106, 1590_._198_._peg_._1199, 1590_._198_._peg_._1987, 1590_._198_._peg_._1736